A KEGG organism pathway
Organism: Sphingobacterium faecium (Prokaryotes > Bacteria > Bacteroidota > Sphingobacterium) (part 5 of 6)
The steps and any description are KEGG's general ones. This genome's genes are matched to them by orthology.

## Further reactions
2-Oxoglutarate <=> L-Glutamate. 2 L-Glutamate + NADP+ <=> L-Glutamine + 2-Oxoglutarate + NADPH + H+ (R00114, EC 1.4.1.13). Catalysed by glutamate synthase (NADPH) large chain: gltB; glutamate synthase (NADPH) small chain: MUK51_15360.
L-Glutamate <=> (S)-1-Pyrroline-5-carboxylate. (S)-1-Pyrroline-5-carboxylate + NAD+ + 2 H2O <=> L-Glutamate + NADH + H+ (R00707, EC 1.2.1.88). Catalysed by 1-pyrroline-5-carboxylate dehydrogenase: pruA.
(4R)-4-Hydroxy-2-oxoglutarate <=> L-erythro-4-Hydroxyglutamate. L-erythro-4-Hydroxyglutamate + 2-Oxoglutarate <=> (4R)-4-Hydroxy-2-oxoglutarate + L-Glutamate (R05052, EC 2.6.1.1). Catalysed by aspartate aminotransferase: MUK51_04380, MUK51_11675.
L-erythro-4-Hydroxyglutamate <=> L-1-Pyrroline-3-hydroxy-5-carboxylate. L-1-Pyrroline-3-hydroxy-5-carboxylate + NAD+ + 2 H2O <=> L-erythro-4-Hydroxyglutamate + NADH + H+ (R04444, EC 1.2.1.88). Catalysed by 1-pyrroline-5-carboxylate dehydrogenase: pruA.
L-erythro-4-Hydroxyglutamate <=> L-1-Pyrroline-3-hydroxy-5-carboxylate. L-1-Pyrroline-3-hydroxy-5-carboxylate + NADP+ + 2 H2O <=> L-erythro-4-Hydroxyglutamate + NADPH + H+ (R04445, EC 1.2.1.88). Catalysed by 1-pyrroline-5-carboxylate dehydrogenase: pruA.
L-erythro-4-Hydroxyglutamate <=> L-4-Hydroxyglutamate semialdehyde. L-erythro-4-Hydroxyglutamate + NADH + H+ <=> L-4-Hydroxyglutamate semialdehyde + NAD+ + H2O (R05051, EC 1.2.1.88). Catalysed by 1-pyrroline-5-carboxylate dehydrogenase: pruA.
Hydroxypyruvate <=> 2-Hydroxy-3-oxopropanoate (R01394, EC 5.3.1.22). Catalysed by hydroxypyruvate isomerase: MUK51_12675.
Glycine <=> L-2-Amino-3-oxobutanoic acid. Acetyl-CoA + Glycine <=> CoA + L-2-Amino-3-oxobutanoic acid (R00371, EC 2.3.1.29). Catalysed by glycine C-acetyltransferase: kbl (MUK51_17655).
Glycine <=> L-Threonine. L-Threonine <=> Glycine + Acetaldehyde (R00751, EC 4.1.2.48). Catalysed by threonine aldolase: MUK51_11575.
Acetate <=> Acetyl adenylate. ATP + Acetate <=> Diphosphate + Acetyl adenylate (R00316, EC 6.2.1.1). Catalysed by acetyl-CoA synthetase: acs.
Acetyl adenylate <=> Acetyl-CoA. Acetyl adenylate + CoA <=> AMP + Acetyl-CoA (R00236, EC 6.2.1.1). Catalysed by acetyl-CoA synthetase: acs.
Acetaldehyde <=> Acetate. Acetaldehyde + NAD+ + H2O <=> Acetate + NADH + H+ (R00710, EC 1.2.1.3). Catalysed by aldehyde dehydrogenase (NAD+): MUK51_04855.
Acetaldehyde <=> Acetate. Acetaldehyde + NADP+ + H2O <=> Acetate + NADPH + H+ (R00711, EC 1.2.1.-). Catalysed by aldehyde dehydrogenase: MUK51_00860.
alpha-D-Ribose 1,2-cyclic phosphate 5-phosphate <=> D-Ribose 1,5-bisphosphate. alpha-D-Ribose 1,2-cyclic phosphate 5-phosphate + H2O <=> D-Ribose 1,5-bisphosphate (R10205, EC 3.1.4.55). Catalysed by phosphoribosyl 1,2-cyclic phosphate phosphodiesterase: MUK51_11770.
Acetyl phosphate <=> Acetate. Acetyl phosphate + H2O <=> Acetate + Orthophosphate (R00317, EC 3.6.1.7). Catalysed by acylphosphatase: MUK51_16895.
Pyruvate <=> Acetyl-CoA. Pyruvate + CoA + NAD+ <=> Acetyl-CoA + CO2 + NADH + H+ (R00209, EC 1.2.1.104). Catalysed by pyruvate dehydrogenase E1 component subunit alpha: pdhA (MUK51_16655); pyruvate dehydrogenase E1 component subunit beta: MUK51_18195; dihydrolipoyl dehydrogenase: lpdA; pyruvate dehydrogenase E2 component (dihydrolipoyllysine-residue acetyltransferase): MUK51_16650.
Pyruvate <=> (R)-Lactate. (R)-Lactate + NAD+ <=> Pyruvate + NADH + H+ (R00704, EC 1.1.1.28). Catalysed by D-lactate dehydrogenase: MUK51_10020.
Pyruvate <=> L-Cysteine. L-Cysteine + H2O <=> Hydrogen sulfide + Pyruvate + Ammonia (R00782, EC 4.4.1.1). Catalysed by cystathionine gamma-lyase: MUK51_10565.
L-Cystine <=> Thiocysteine. L-Cystine + H2O <=> Pyruvate + Ammonia + Thiocysteine (R02408, EC 4.4.1.1). Catalysed by cystathionine gamma-lyase: MUK51_10565.
L-Cysteate <=> 3-Sulfopyruvate. L-Cysteate + 2-Oxoglutarate <=> 3-Sulfopyruvate + L-Glutamate (R02433, EC 2.6.1.1). Catalysed by aspartate aminotransferase: MUK51_04380, MUK51_11675.
D-Alanine <=> D-Alanyl-D-alanine. ATP + 2 D-Alanine <=> ADP + Orthophosphate + D-Alanyl-D-alanine (R01150, EC 6.3.2.4). Catalysed by D-alanine-D-alanine ligase: MUK51_14140.
Pyruvate <=> Mercaptopyruvate. Mercaptopyruvate + Thioredoxin <=> Hydrogen sulfide + Pyruvate + Thioredoxin disulfide (R03105, EC 2.8.1.2). Catalysed by thiosulfate/3-mercaptopyruvate sulfurtransferase: MUK51_14170.
Pyruvate <=> Acetate. Pyruvate + Ubiquinone + H2O <=> Acetate + Ubiquinol + CO2 (R03145, EC 1.2.5.1). Catalysed by pyruvate dehydrogenase (quinone): MUK51_10350.
3-Sulfinylpyruvate <=> 3-Sulfino-L-alanine. 3-Sulfino-L-alanine + 2-Oxoglutarate <=> 3-Sulfinylpyruvate + L-Glutamate (R02619, EC 2.6.1.1). Catalysed by aspartate aminotransferase: MUK51_04380, MUK51_11675.
L-Cysteine + [Enzyme]-cysteine <=> [Enzyme]-S-sulfanylcysteine. [Enzyme]-cysteine + L-Cysteine <=> [Enzyme]-S-sulfanylcysteine + L-Alanine (R07460, EC 2.8.1.7). Catalysed by cysteine desulfurase: MUK51_04720, MUK51_14065.
Mercaptopyruvate <=> L-Cysteine. L-Cysteine + 2-Oxoglutarate <=> Mercaptopyruvate + Glutamate (R00896, EC 2.6.1.1). Catalysed by aspartate aminotransferase: MUK51_04380, MUK51_11675.
Phosphoenolpyruvate <=> Pyruvate. Nucleoside triphosphate + Pyruvate <=> NDP + Phosphoenolpyruvate (R02320, EC 2.7.1.40). Catalysed by pyruvate kinase: pyk.
Oxaloacetate <=> L-Aspartate. L-Aspartate + H2O + Oxygen <=> Oxaloacetate + Ammonia + Hydrogen peroxide (R00357, EC 1.4.3.16). Catalysed by L-aspartate oxidase: nadB.
Glyoxylate <=> Glycolate. Glycolate + NAD+ <=> Glyoxylate + NADH + H+ (R00717, EC 1.1.1.26). Catalysed by glyoxylate reductase: MUK51_04740.
2-Oxoglutarate <=> Succinyl-CoA. 2-Oxoglutarate + CoA + NAD+ <=> Succinyl-CoA + CO2 + NADH + H+ (R08549, EC 1.2.1.105). Catalysed by 2-oxoglutarate dehydrogenase E1 component: MUK51_13010; dihydrolipoyl dehydrogenase: lpdA; 2-oxoglutarate dehydrogenase E2 component (dihydrolipoamide succinyltransferase): odhB, MUK51_14485.
(S)-3-Hydroxyisobutyrate <=> (S)-Methylmalonate semialdehyde. (S)-3-Hydroxyisobutyrate + NAD+ <=> (S)-Methylmalonate semialdehyde + NADH + H+ (R05066, EC 1.1.1.31). Catalysed by 3-hydroxyisobutyrate dehydrogenase: MUK51_01285.
(S)-Methylmalonate semialdehyde <=> Methylmalonate. (S)-Methylmalonate semialdehyde + NAD+ + H2O <=> Methylmalonate + NADH + H+ (R03869, EC 1.2.1.3). Catalysed by aldehyde dehydrogenase (NAD+): MUK51_04855.
D-Phenylalanine <=> Phenylpyruvate. D-Phenylalanine + H2O + Quinone <=> Phenylpyruvate + Ammonia + Hydroquinone (R01374, EC 1.4.5.1). Catalysed by D-amino-acid dehydrogenase: MUK51_20045.
Phenylpyruvate <=> 2-Hydroxyphenylacetate. Phenylpyruvate + Oxygen <=> 2-Hydroxyphenylacetate + CO2 (R01372, EC 1.13.11.27). Catalysed by 4-hydroxyphenylpyruvate dioxygenase: hppD.
L-Phenylalanine <=> 2-Phenylacetamide. L-Phenylalanine + Oxygen <=> 2-Phenylacetamide + CO2 (R00698, EC 1.11.1.21). Catalysed by catalase-peroxidase: katG (MUK51_03295).
L-Phenylalanine <=> L-Tyrosine. Tetrahydrobiopterin + L-Phenylalanine + Oxygen <=> Dihydrobiopterin + L-Tyrosine + H2O (R01795, EC 1.14.16.1). Catalysed by phenylalanine-4-hydroxylase: MUK51_02430.
Mandelonitrile <=> Prunasin. Prunasin + H2O <=> Mandelonitrile + D-Glucose (R02558, EC 3.2.1.21). Catalysed by beta-glucosidase: bglX (MUK51_07965), MUK51_15600; beta-glucosidase: MUK51_03050.
Prunasin <=> Amygdalin. Prunasin + D-Glucose <=> Amygdalin + H2O (R02985, EC 3.2.1.21). Catalysed by beta-glucosidase: bglX, MUK51_15600; beta-glucosidase: MUK51_03050.
Isoquercitrin <=> Rutin. Rutin + H2O <=> Isoquercitrin + beta-L-Rhamnose (R13063, EC 3.2.1.40). Catalysed by alpha-L-rhamnosidase: MUK51_02395.
Quercetin <=> Isoquercitrin. Isoquercitrin + H2O <=> Quercetin + beta-D-Glucose (R13065, EC 3.2.1.21). Catalysed by beta-glucosidase: bglX, MUK51_15600; beta-glucosidase: MUK51_03050.
4-Coumaryl alcohol <=> p-Hydroxyphenyl lignin (R04007, EC 1.11.1.21). Catalysed by catalase-peroxidase: katG.
Coniferyl alcohol <=> Guaiacyl lignin (R02596, EC 1.11.1.21). Catalysed by catalase-peroxidase: katG.
Sinapyl alcohol <=> Syringyl lignin (R03919, EC 1.11.1.21). Catalysed by catalase-peroxidase: katG.
Itaconate <=> Itaconyl-CoA. ATP + Itaconate + CoA <=> ADP + Orthophosphate + Itaconyl-CoA (R02404, EC 6.2.1.5). Catalysed by succinyl-CoA synthetase alpha subunit: sucD; succinyl-CoA synthetase beta subunit: sucC.
Glycerone phosphate <=> Methylglyoxal. Glycerone phosphate <=> Methylglyoxal + Orthophosphate (R01016, EC 4.2.3.3). Catalysed by methylglyoxal synthase: MUK51_09615.
D-Ribulose 5-phosphate <=> D-Ribulose. ATP + D-Ribulose <=> ADP + D-Ribulose 5-phosphate (R01526, EC 2.7.1.16). Catalysed by L-ribulokinase: MUK51_06435.
GTP <=> Guanosine 3'-diphosphate 5'-triphosphate. ATP + GTP <=> AMP + Guanosine 3'-diphosphate 5'-triphosphate (R00429, EC 2.7.6.5). Catalysed by GTP diphosphokinase / guanosine-3',5'-bis(diphosphate) 3'-diphosphatase: MUK51_06910.
Guanosine 3'-diphosphate 5'-triphosphate <=> Guanosine 3',5'-bis(diphosphate). Guanosine 3'-diphosphate 5'-triphosphate + H2O <=> Guanosine 3',5'-bis(diphosphate) + Orthophosphate (R03409, EC 3.6.1.11, 3.6.1.40). Catalysed by exopolyphosphatase / guanosine-5'-triphosphate,3'-diphosphate pyrophosphatase: MUK51_13290.
Guanosine 3',5'-bis(diphosphate) <=> GDP. Guanosine 3',5'-bis(diphosphate) + H2O <=> GDP + Diphosphate (R00336, EC 3.1.7.2). Catalysed by GTP diphosphokinase / guanosine-3',5'-bis(diphosphate) 3'-diphosphatase: MUK51_06910.
GDP <=> GTP. GTP + Pyruvate <=> GDP + Phosphoenolpyruvate (R00430, EC 2.7.1.40). Catalysed by pyruvate kinase: pyk.
Guanine <=> GMP. GMP + Diphosphate <=> Guanine + 5-Phospho-alpha-D-ribose 1-diphosphate (R01229, EC 2.4.2.8). Catalysed by hypoxanthine phosphoribosyltransferase: hpt (MUK51_20735).
Xanthine <=> Xanthosine 5'-phosphate. Xanthosine 5'-phosphate + Diphosphate <=> Xanthine + 5-Phospho-alpha-D-ribose 1-diphosphate (R02142, EC 2.4.2.8). Catalysed by hypoxanthine phosphoribosyltransferase: hpt.
Xanthosine 5'-phosphate <=> Xanthosine. Xanthosine 5'-phosphate + H2O <=> Xanthosine + Orthophosphate (R02719, EC 3.1.3.5). Catalysed by 5'-nucleotidase: MUK51_04060; 5'/3'-nucleotidase: surE.
Xanthosine <=> Xanthine. Xanthosine + Orthophosphate <=> Xanthine + alpha-D-Ribose 1-phosphate (R02297, EC 2.4.2.1). Catalysed by purine-nucleoside phosphorylase: MUK51_20580.
dGTP <=> dGMP. dGTP + H2O <=> dGMP + Diphosphate (R01855, EC 3.6.1.-). Catalysed by XTP/dITP diphosphohydrolase: rdgB (MUK51_15335).
dGTP <=> Deoxyguanosine. dGTP + H2O <=> Deoxyguanosine + Triphosphate (R01856, EC 3.1.5.1). Catalysed by dGTPase: MUK51_16130.
Deoxyguanosine <=> dGMP. dGMP + H2O <=> Deoxyguanosine + Orthophosphate (R01968, EC 3.1.3.5). Catalysed by 5'-nucleotidase: MUK51_04060; 5'/3'-nucleotidase: surE.
Deoxyguanosine <=> Guanine. Deoxyguanosine + Orthophosphate <=> Guanine + 2-Deoxy-D-ribose 1-phosphate (R01969, EC 2.4.2.1). Catalysed by purine-nucleoside phosphorylase: MUK51_20580.
Dihydrofolate <=> Folate. Dihydrofolate + NAD+ <=> Folate + NADH + H+ (R02235, EC 1.5.1.3). Catalysed by dihydrofolate reductase: MUK51_14130.
Folate <=> Tetrahydrofolate. Tetrahydrofolate + 2 NAD+ <=> Folate + 2 NADH + 2 H+ (R00937, EC 1.5.1.3). Catalysed by dihydrofolate reductase: MUK51_14130.
Folinic acid <=> 5,10-Methenyltetrahydrofolate. ATP + Folinic acid + H+ <=> ADP + Orthophosphate + 5,10-Methenyltetrahydrofolate (R02301, EC 6.3.3.2). Catalysed by 5-formyltetrahydrofolate cyclo-ligase: MUK51_17215.
Tetrahydrofolate <=> 10-Formyltetrahydrofolate. L-Methionyl-tRNA + 10-Formyltetrahydrofolate <=> Tetrahydrofolate + N-Formylmethionyl-tRNA (R03940, EC 2.1.2.9). Catalysed by methionyl-tRNA formyltransferase: fmt (MUK51_09985).
Tetrahydrofolate <=> 5,10-Methenyltetrahydrofolate. 5'-Phosphoribosylglycinamide + 5,10-Methenyltetrahydrofolate + H2O <=> 5'-Phosphoribosyl-N-formylglycinamide + Tetrahydrofolate (R04326, EC 2.1.2.2). Catalysed by phosphoribosylglycinamide formyltransferase 1: purN.
Folate <=> Tetrahydrofolate. Tetrahydrofolate + 2 NADP+ <=> Folate + 2 NADPH + 2 H+ (R00940, EC 1.5.1.3). Catalysed by dihydrofolate reductase: MUK51_14130.
Dihydrofolate <=> Folate. Dihydrofolate + NADP+ <=> Folate + NADPH + H+ (R02236, EC 1.5.1.3). Catalysed by dihydrofolate reductase: MUK51_14130.
L-Methionine <=> Methanethiol. O-Acetyl-L-homoserine + Methanethiol <=> L-Methionine + Acetate (R00651, EC 2.5.1.49). Catalysed by O-acetylhomoserine (thiol)-lyase: MUK51_08210.
Thiosulfate <=> Sulfite. Thiosulfate + Cyanide ion <=> Sulfite + Thiocyanate (R01931, EC 2.8.1.1). Catalysed by thiosulfate/3-mercaptopyruvate sulfurtransferase: MUK51_14170.
AMP <=> Adenine. AMP + H2O <=> Adenine + D-Ribose 5-phosphate (R00182, EC 3.2.2.4). Catalysed by AMP nucleosidase: MUK51_11220.
Adenosine <=> Adenine. Adenosine + Orthophosphate <=> Adenine + alpha-D-Ribose 1-phosphate (R01561, EC 2.4.2.1). Catalysed by purine-nucleoside phosphorylase: MUK51_20580.
AMP <=> Adenine. AMP + Diphosphate <=> Adenine + 5-Phospho-alpha-D-ribose 1-diphosphate (R00190, EC 2.4.2.7). Catalysed by adenine phosphoribosyltransferase: MUK51_10680.
dATP <=> dADP. dATP + Pyruvate <=> dADP + Phosphoenolpyruvate (R01138, EC 2.7.1.40). Catalysed by pyruvate kinase: pyk.
dADP <=> dAMP. ATP + dAMP <=> ADP + dADP (R01547, EC 2.7.4.3). Catalysed by adenylate kinase: MUK51_10485.
dAMP <=> Deoxyadenosine. dAMP + H2O <=> Deoxyadenosine + Orthophosphate (R02088, EC 3.1.3.5). Catalysed by 5'-nucleotidase: MUK51_04060; 5'/3'-nucleotidase: surE.
Deoxyadenosine <=> Adenine. Deoxyadenosine + Orthophosphate <=> Adenine + 2-Deoxy-D-ribose 1-phosphate (R02557, EC 2.4.2.1). Catalysed by purine-nucleoside phosphorylase: MUK51_20580.
dAMP <=> Deoxyadenosine. ATP + Deoxyadenosine <=> ADP + dAMP (R02089, EC 2.7.1.76). Catalysed by deoxyadenosine/deoxycytidine kinase: MUK51_09530.
L-Methionine <=> Methanethiol. L-Methionine + H2O <=> Methanethiol + Ammonia + 2-Oxobutanoate (R00654, EC 4.4.1.11). Catalysed by methionine-gamma-lyase: MUK51_02515.
L-Methionine <=> L-Methionine S-oxide. L-Methionine + Thioredoxin disulfide + H2O <=> L-Methionine S-oxide + Thioredoxin (R02025, EC 1.8.4.14). Catalysed by L-methionine (R)-S-oxide reductase: MUK51_15685.
1-(5'-Phosphoribosyl)-5-amino-4-imidazolecarboxamide <=> 5-Amino-4-imidazolecarboxyamide. 1-(5'-Phosphoribosyl)-5-amino-4-imidazolecarboxamide + Diphosphate <=> 5-Amino-4-imidazolecarboxyamide + 5-Phospho-alpha-D-ribose 1-diphosphate (R04378, EC 2.4.2.7). Catalysed by adenine phosphoribosyltransferase: MUK51_10680.
Hypoxanthine <=> Deoxyinosine. Deoxyinosine + Orthophosphate <=> Hypoxanthine + 2-Deoxy-D-ribose 1-phosphate (R02748, EC 2.4.2.1). Catalysed by purine-nucleoside phosphorylase: MUK51_20580.
IMP <=> Hypoxanthine. IMP + Diphosphate <=> Hypoxanthine + 5-Phospho-alpha-D-ribose 1-diphosphate (R01132, EC 2.4.2.8). Catalysed by hypoxanthine phosphoribosyltransferase: hpt.
Dimethylallyl diphosphate <=> tRNA containing 6-isopentenyladenosine. Dimethylallyl diphosphate + tRNA adenine <=> Diphosphate + tRNA containing 6-isopentenyladenosine (R01122, EC 2.5.1.75). Catalysed by tRNA dimethylallyltransferase: miaA (MUK51_00415), miaA (MUK51_18490).
3-Methyl-2-oxobutanoic acid <=> L-Valine. L-Valine + H2O + NAD+ <=> 3-Methyl-2-oxobutanoic acid + Ammonia + NADH + H+ (R01434, EC 1.4.1.9). Catalysed by leucine dehydrogenase: MUK51_04125.
(S)-3-Methyl-2-oxopentanoic acid <=> L-Isoleucine. L-Isoleucine + NAD+ + H2O <=> (S)-3-Methyl-2-oxopentanoic acid + Ammonia + NADH + H+ (R02196, EC 1.4.1.9). Catalysed by leucine dehydrogenase: MUK51_04125.
alpha-D-Glucose <=> D-Fructose (R00878, EC 5.3.1.5). Catalysed by xylose isomerase: xylA (MUK51_09245).
D-Fructose 1-phosphate <=> Glycerone phosphate. D-Fructose 1-phosphate <=> Glycerone phosphate + D-Glyceraldehyde (R02568, EC 4.1.2.13). Catalysed by fructose-bisphosphate aldolase, class II: fbaA.
alpha-D-Glucose <=> beta-D-Glucose (R01602, EC 5.1.3.3). Catalysed by aldose 1-epimerase: MUK51_03480, MUK51_06455, MUK51_16135.
beta-D-Glucose <=> beta-D-Glucose 6-phosphate. ATP + beta-D-Glucose <=> ADP + beta-D-Glucose 6-phosphate (R01600, EC 2.7.1.2). Catalysed by glucokinase: MUK51_05615.
CTP <=> CMP. CTP + H2O <=> CMP + Diphosphate (R00515, EC 3.6.1.-). Catalysed by nucleoside triphosphate pyrophosphatase: MUK51_15175.
CMP <=> Cytidine. CMP + H2O <=> Cytidine + Orthophosphate (R00511, EC 3.1.3.5). Catalysed by 5'-nucleotidase: MUK51_04060; 5'/3'-nucleotidase: surE.
CMP <=> Cytidine. ATP + Cytidine <=> ADP + CMP (R00513, EC 2.7.1.48). Catalysed by uridine kinase: MUK51_10605.
CMP <=> Cytidine. UTP + Cytidine <=> UDP + CMP (R00516). Catalysed by uridine kinase: MUK51_10605.
CMP <=> Cytidine. GTP + Cytidine <=> GDP + CMP (R00517, EC 2.7.1.48). Catalysed by uridine kinase: MUK51_10605.
CMP <=> Cytidine. dATP + Cytidine <=> dADP + CMP (R01548). Catalysed by uridine kinase: MUK51_10605.
CMP <=> Cytidine. dGTP + Cytidine <=> dGDP + CMP (R02091). Catalysed by uridine kinase: MUK51_10605.
CMP <=> Cytidine. dCTP + Cytidine <=> dCDP + CMP (R02371). Catalysed by uridine kinase: MUK51_10605.
CMP <=> Cytidine. dUTP + Cytidine <=> dUDP + CMP (R02372). Catalysed by uridine kinase: MUK51_10605.
CDP <=> CMP. ATP + CMP <=> ADP + CDP (R00512, EC 2.7.4.25). Catalysed by CMP/dCMP kinase: cmk (MUK51_04370).
dCTP <=> dUTP. dCTP + H2O <=> dUTP + Ammonia (R02325, EC 3.5.4.13). Catalysed by dCTP deaminase: dcd (MUK51_18900).
L-Serine <=> Dehydroalanine. L-Serine <=> Dehydroalanine + H2O (R00590, EC 4.3.1.17). Catalysed by L-serine dehydratase: MUK51_20440.
L-Serine <=> L-Cysteine. L-Serine + Hydrogen sulfide <=> L-Cysteine + H2O (R00891, EC 4.2.1.22). Catalysed by cystathionine beta-synthase: MUK51_11225.
L-Serine <=> 5,10-Methylenetetrahydromethanopterin. L-Serine + 5,6,7,8-Tetrahydromethanopterin <=> 5,10-Methylenetetrahydromethanopterin + Glycine + H2O (R09099, EC 2.1.2.1). Catalysed by glycine hydroxymethyltransferase: MUK51_15045.
N-Acetyl-D-glucosamine <=> N-Acetyl-D-mannosamine (R01207, EC 5.1.3.8). Catalysed by N-acylglucosamine 2-epimerase: MUK51_17770.
Chitobiose <=> N-Acetyl-D-glucosamine. Chitobiose + H2O <=> 2 N-Acetyl-D-glucosamine (R00022, EC 3.2.1.52). Catalysed by beta-N-acetylhexosaminidase: MUK51_19080; hexosaminidase: MUK51_07840, MUK51_15645, MUK51_16015.
Uroporphyrinogen I <=> Coproporphyrinogen I. Uroporphyrinogen I <=> Coproporphyrinogen I + 4 CO2 (R04972, EC 4.1.1.37). Catalysed by uroporphyrinogen decarboxylase: hemE.
Protoporphyrin <=> Magnesium protoporphyrin. ATP + Protoporphyrin + Magnesium cation + H2O <=> ADP + Orthophosphate + Magnesium protoporphyrin + 2 H+ (R03877, EC 6.6.1.1). Catalysed by magnesium chelatase subunit I: MUK51_07620.
Heme <=> Heme O. Heme + H2O + trans,trans-Farnesyl diphosphate <=> Heme O + Diphosphate (R07411, EC 2.5.1.141). Catalysed by heme o synthase: cyoE (MUK51_15490).
Heme O <=> Heme A. Heme O + H2O + 2 Acceptor <=> Heme A + 2 Reduced acceptor (R07412, EC 1.17.99.9). Catalysed by heme a synthase: MUK51_15495.
Hydroxyproline <=> L-1-Pyrroline-3-hydroxy-5-carboxylate. Hydroxyproline + NAD+ <=> L-1-Pyrroline-3-hydroxy-5-carboxylate + NADH + H+ (R03291, EC 1.5.1.2). Catalysed by pyrroline-5-carboxylate reductase: proC.
Hydroxyproline <=> L-1-Pyrroline-3-hydroxy-5-carboxylate. Hydroxyproline + NADP+ <=> L-1-Pyrroline-3-hydroxy-5-carboxylate + NADPH + H+ (R03293, EC 1.5.1.2). Catalysed by pyrroline-5-carboxylate reductase: proC.
alpha-D-Ribose 1-phosphate <=> D-Ribose 5-phosphate (R01057, EC 5.4.2.2). Catalysed by phosphoglucomutase: MUK51_17820.
UMP <=> UTP. UTP + H2O <=> UMP + Diphosphate (R00662, EC 3.6.1.-). Catalysed by nucleoside triphosphate pyrophosphatase: MUK51_15175.
UMP <=> Uridine. UMP + H2O <=> Uridine + Orthophosphate (R00963, EC 3.1.3.5). Catalysed by 5'-nucleotidase: MUK51_04060; 5'/3'-nucleotidase: surE.
UMP <=> Uracil. UMP + Diphosphate <=> Uracil + 5-Phospho-alpha-D-ribose 1-diphosphate (R00966, EC 2.4.2.9). Catalysed by uracil phosphoribosyltransferase: upp (MUK51_15945); pyrimidine operon attenuation protein / uracil phosphoribosyltransferase: pyrR (MUK51_00760), MUK51_01360.
UMP <=> Uridine. UTP + Uridine <=> UDP + UMP (R00967). Catalysed by uridine kinase: MUK51_10605.
UMP <=> Uridine. GTP + Uridine <=> GDP + UMP (R00968, EC 2.7.1.48). Catalysed by uridine kinase: MUK51_10605.
UMP <=> Uridine. ITP + Uridine <=> IDP + UMP (R00970). Catalysed by uridine kinase: MUK51_10605.
UMP <=> Uridine. dGTP + Uridine <=> dGDP + UMP (R01880). Catalysed by uridine kinase: MUK51_10605.
UMP <=> Uridine. dTTP + Uridine <=> dTDP + UMP (R02097). Catalysed by uridine kinase: MUK51_10605.
UMP <=> Uridine. dCTP + Uridine <=> dCDP + UMP (R02327). Catalysed by uridine kinase: MUK51_10605.
UMP <=> Uridine. dUTP + Uridine <=> dUDP + UMP (R02332). Catalysed by uridine kinase: MUK51_10605.
Riboflavin <=> FMN. FMN + H2O <=> Riboflavin + Orthophosphate (R00548, EC 3.1.3.2). Catalysed by tartrate-resistant acid phosphatase type 5: MUK51_05180.
Thiamin diphosphate <=> Thiamin monophosphate. Thiamin diphosphate + H2O <=> Thiamin monophosphate + Orthophosphate (R00615, EC 3.6.1.-). Catalysed by ribosome biogenesis GTPase / thiamine phosphate phosphatase: rsgA.
Thiamin diphosphate <=> Thiamin triphosphate. Thiamin diphosphate + ADP <=> Thiamin triphosphate + AMP (R11319, EC 2.7.4.3). Catalysed by adenylate kinase: MUK51_10485.
1-Phosphatidyl-D-myo-inositol <=> Inositol 1-phosphate. 1-Phosphatidyl-D-myo-inositol + H2O <=> Inositol 1-phosphate + 1,2-Diacyl-sn-glycerol (R03332, EC 3.1.4.3). Catalysed by phospholipase C: MUK51_02535, MUK51_09325.
Menaquinone <=> Menaquinol. Menaquinone + H+ + NADH <=> Menaquinol + NAD+ (R02964, EC 1.6.5.2). Catalysed by NAD(P)H dehydrogenase (quinone): MUK51_10040.
2-Polyprenyl-6-methoxy-1,4-benzoquinone <=> 2-Polyprenyl-3-methyl-6-methoxy-1,4-benzoquinone. 2-Polyprenyl-6-methoxy-1,4-benzoquinone + S-Adenosyl-L-methionine <=> 2-Polyprenyl-3-methyl-6-methoxy-1,4-benzoquinone + S-Adenosyl-L-homocysteine (R08774). Catalysed by demethylmenaquinone methyltransferase / 2-methoxy-6-polyprenyl-1,4-benzoquinol methylase: ubiE.
Links Ubiquinol and Ubiquinone. 2 Ubiquinol + Oxygen + 4 H+ <=> 2 Ubiquinone + 2 H2O + 4 H+ (R11325, EC 7.1.1.7). Catalysed by cytochrome bd ubiquinol oxidase subunit I: MUK51_03345; cytochrome bd ubiquinol oxidase subunit II: cydB (MUK51_03340).
meso-2,6-Diaminoheptanedioate <=> UDP-N-acetylmuramoyl-L-alanyl-gamma-D-glutamyl-meso-2,6-diaminopimelate. ATP + UDP-N-acetylmuramoyl-L-alanyl-D-glutamate + meso-2,6-Diaminoheptanedioate <=> ADP + Orthophosphate + UDP-N-acetylmuramoyl-L-alanyl-gamma-D-glutamyl-meso-2,6-diaminopimelate (R02788, EC 6.3.2.13). Catalysed by UDP-N-acetylmuramoyl-L-alanyl-D-glutamate--2,6-diaminopimelate ligase: MUK51_14280.
UDP-N-acetylmuramoyl-L-alanyl-gamma-D-glutamyl-meso-2,6-diaminopimelate <=> UDP-N-acetylmuramoyl-L-alanyl-D-glutamyl-6-carboxy-L-lysyl-D-alanyl-D-alanine. ATP + UDP-N-acetylmuramoyl-L-alanyl-gamma-D-glutamyl-meso-2,6-diaminopimelate + D-Alanyl-D-alanine <=> ADP + Orthophosphate + UDP-N-acetylmuramoyl-L-alanyl-D-glutamyl-6-carboxy-L-lysyl-D-alanyl-D-alanine (R04617, EC 6.3.2.10). Catalysed by Alr-MurF fusion protein: MUK51_12540; UDP-N-acetylmuramoyl-tripeptide--D-alanyl-D-alanine ligase: MUK51_17345.
UDP-N-acetylmuramoyl-L-alanyl-D-glutamyl-6-carboxy-L-lysyl-D-alanyl-D-alanine <=> Undecaprenyl-diphospho-N-acetylmuramoyl-L-alanyl-D-glutamyl-meso-2,6-diaminopimeloyl-D-alanyl-D-alanine. UDP-N-acetylmuramoyl-L-alanyl-D-glutamyl-6-carboxy-L-lysyl-D-alanyl-D-alanine + di-trans,poly-cis-Undecaprenyl phosphate <=> UMP + Undecaprenyl-diphospho-N-acetylmuramoyl-L-alanyl-D-glutamyl-meso-2,6-diaminopimeloyl-D-alanyl-D-alanine (R05630, EC 2.7.8.13). Catalysed by phospho-N-acetylmuramoyl-pentapeptide-transferase: mraY (MUK51_14275).
Undecaprenyl-diphospho-N-acetylmuramoyl-L-alanyl-D-glutamyl-meso-2,6-diaminopimeloyl-D-alanyl-D-alanine <=> Undecaprenyl-diphospho-N-acetylmuramoyl-(N-acetylglucosamine)-L-alanyl-D-glutamyl-meso-2,6-diaminopimeloyl-D-alanyl-D-alanine. Undecaprenyl-diphospho-N-acetylmuramoyl-L-alanyl-D-glutamyl-meso-2,6-diaminopimeloyl-D-alanyl-D-alanine + UDP-N-acetyl-alpha-D-glucosamine <=> Undecaprenyl-diphospho-N-acetylmuramoyl-(N-acetylglucosamine)-L-alanyl-D-glutamyl-meso-2,6-diaminopimeloyl-D-alanyl-D-alanine + UDP (R05032, EC 2.4.1.227). Catalysed by UDP-N-acetylglucosamine--N-acetylmuramyl-(pentapeptide) pyrophosphoryl-undecaprenol N-acetylglucosamine transferase: murG (MUK51_14260).
Cellobiose <=> D-Glucose. Cellobiose + H2O <=> 2 D-Glucose (R00306, EC 3.2.1.21). Catalysed by beta-glucosidase: bglX, MUK51_15600; beta-glucosidase: MUK51_03050.
Cellodextrin <=> Cellobiose. Cellodextrin + (n-2) H2O <=> (n-2) D-Glucose + Cellobiose (R02887, EC 3.2.1.21). Catalysed by beta-glucosidase: bglX, MUK51_15600; beta-glucosidase: MUK51_03050.
beta-D-Glucoside <=> D-Glucose. beta-D-Glucoside + H2O <=> D-Glucose + ROH (R03527, EC 3.2.1.21). Catalysed by beta-glucosidase: bglX, MUK51_15600; beta-glucosidase: MUK51_03050.
D-Glucuronolactone <=> D-Glucarate. D-Glucuronolactone + NAD+ + 2 H2O <=> D-Glucarate + NADH + H+ (R02957, EC 1.2.1.3). Catalysed by aldehyde dehydrogenase (NAD+): MUK51_04855.
L-Arabinose <=> L-Ribulose (R01761, EC 5.3.1.4). Catalysed by L-arabinose isomerase: araA (MUK51_06445).
O-Succinyl-L-homoserine <=> L-Homocysteine. O-Succinyl-L-homoserine + Hydrogen sulfide <=> L-Homocysteine + Succinate (R01288, EC 2.5.1.-). Catalysed by O-succinylhomoserine sulfhydrylase: MUK51_21040.
Indole-3-acetaldehyde <=> Indole-3-acetate. Indole-3-acetaldehyde + NAD+ + H2O <=> Indole-3-acetate + NADH + H+ (R02678, EC 1.2.1.3). Catalysed by aldehyde dehydrogenase (NAD+): MUK51_04855.
3-Hydroxyanthranilate <=> Cinnavalininate. 2 3-Hydroxyanthranilate + 4 Oxygen <=> Cinnavalininate + 2 Superoxide + 2 Hydrogen peroxide + 2 H+ (R02670, EC 1.11.1.21, 1.11.1.6). Catalysed by catalase: MUK51_06205, MUK51_08505, MUK51_21045; catalase-peroxidase: katG.
Nicotinate D-ribonucleotide <=> Nicotinate. Nicotinate D-ribonucleotide + Diphosphate + ADP + Orthophosphate <=> Nicotinate + 5-Phospho-alpha-D-ribose 1-diphosphate + ATP + H2O + H+ (R01724, EC 6.3.4.21). Catalysed by nicotinate phosphoribosyltransferase: pncB (MUK51_13915).
Nicotinate D-ribonucleotide <=> Nicotinate D-ribonucleoside. Nicotinate D-ribonucleotide + H2O <=> Nicotinate D-ribonucleoside + Orthophosphate (R03346, EC 3.1.3.5). Catalysed by 5'-nucleotidase: MUK51_04060; 5'/3'-nucleotidase: surE.
Nicotinate D-ribonucleoside <=> Nicotinate. Nicotinate D-ribonucleoside + Orthophosphate <=> Nicotinate + alpha-D-Ribose 1-phosphate + H+ (R02295, EC 2.4.2.1). Catalysed by purine-nucleoside phosphorylase: MUK51_20580.
NAD+ <=> NADP+. ATP + NAD+ <=> ADP + NADP+ (R00104, EC 2.7.1.23). Catalysed by NAD+ kinase: MUK51_13250.
NAD+ <=> Nicotinamide. NAD+ + Histone N6-acetyl-L-lysine + H2O <=> Nicotinamide + Histone-L-lysine + O-Acetyl-ADP-ribose + H+ (R10633, EC 2.3.1.286). Catalysed by NAD-dependent protein deacetylase/lipoamidase: MUK51_07850.
NAD+ <=> Nicotinamide. NAD+ + Protein N6-acetyl-L-lysine + H2O <=> Nicotinamide + Protein lysine + O-Acetyl-ADP-ribose + H+ (R10634, EC 2.3.1.286). Catalysed by NAD-dependent protein deacetylase/lipoamidase: MUK51_07850.
dGDP <=> dGTP. dGTP + Pyruvate <=> dGDP + Phosphoenolpyruvate (R01858, EC 2.7.1.40). Catalysed by pyruvate kinase: pyk.
dGDP <=> dGMP. ATP + dGMP <=> ADP + dGDP (R02090, EC 2.7.4.8). Catalysed by guanylate kinase: gmk.
dCDP <=> dCMP. ATP + dCMP <=> ADP + dCDP (R01665, EC 2.7.4.25). Catalysed by CMP/dCMP kinase: cmk.
4-Methyl-2-oxopentanoate <=> L-Leucine. L-Leucine + H2O + NAD+ <=> 4-Methyl-2-oxopentanoate + Ammonia + NADH + H+ (R01088, EC 1.4.1.9). Catalysed by leucine dehydrogenase: MUK51_04125.
1,4-beta-D-Mannan <=> D-Mannose. 1,4-beta-D-Mannan + (n-1) H2O <=> n D-Mannose (R01332, EC 3.2.1.78). Catalysed by mannan endo-1,4-beta-mannosidase: MUK51_12135.
L-Alanine <=> Pyruvate. L-Alanine + NAD+ + H2O <=> Pyruvate + Ammonia + NADH + H+ (R00396, EC 1.4.1.1). Catalysed by alanine dehydrogenase: MUK51_17290.
L-Alanine <=> D-Alanine (R00401, EC 5.1.1.1). Catalysed by Alr-MurF fusion protein: MUK51_12540.
Indole <=> L-Tryptophan. L-Serine + Indole <=> L-Tryptophan + H2O (R00674, EC 4.2.1.20). Catalysed by tryptophan synthase alpha chain: trpA; tryptophan synthase beta chain: trpB.
Pyridoxal phosphate <=> Pyridoxamine phosphate. Pyridoxamine phosphate + H2O + Oxygen <=> Pyridoxal phosphate + Ammonia + Hydrogen peroxide (R00277, EC 1.4.3.5). Catalysed by pyridoxamine 5'-phosphate oxidase: pdxH.
2-Dehydro-3-deoxy-D-gluconate <=> (4S)-4,6-Dihydroxy-2,5-dioxohexanoate. 2-Dehydro-3-deoxy-D-gluconate + NAD+ <=> (4S)-4,6-Dihydroxy-2,5-dioxohexanoate + NADH + H+ (R01542, EC 1.1.1.127). Catalysed by 2-dehydro-3-deoxy-D-gluconate 5-dehydrogenase: MUK51_17995.
O-Phospho-L-serine <=> L-Cysteine. O-Phospho-L-serine + Hydrogen sulfide <=> L-Cysteine + Orthophosphate (R07274, EC 2.5.1.47). Catalysed by cysteine synthase: MUK51_10165.
Thiamine <=> 5-(2-Hydroxyethyl)-4-methylthiazole + 4-Amino-5-hydroxymethyl-2-methylpyrimidine. Thiamine + H2O <=> 4-Amino-5-hydroxymethyl-2-methylpyrimidine + 5-(2-Hydroxyethyl)-4-methylthiazole + H+ (R02133, EC 3.5.99.2). Catalysed by thiaminase (transcriptional activator TenA): tenA (MUK51_12100).
4-Amino-5-aminomethyl-2-methylpyrimidine <=> 4-Amino-5-hydroxymethyl-2-methylpyrimidine. 4-Amino-5-aminomethyl-2-methylpyrimidine + H2O <=> 4-Amino-5-hydroxymethyl-2-methylpyrimidine + Ammonia (R09993, EC 3.5.99.2). Catalysed by thiaminase (transcriptional activator TenA): tenA.
Thymidine <=> dTMP. ATP + Thymidine <=> ADP + dTMP (R01567, EC 2.7.1.21). Catalysed by thymidine kinase: MUK51_13450.
dTTP <=> dTMP. dTTP + H2O <=> dTMP + Diphosphate (R11323, EC 3.6.1.-). Catalysed by nucleoside triphosphate pyrophosphatase: MUK51_15175.
Thymidine <=> dTMP. dTMP + H2O <=> Thymidine + Orthophosphate (R01569, EC 3.1.3.5). Catalysed by 5'-nucleotidase: MUK51_04060; 5'/3'-nucleotidase: surE.
7,8-Diaminononanoate <=> 8-Amino-7-(carboxyamino)nonanoate. 7,8-Diaminononanoate + CO2 <=> 8-Amino-7-(carboxyamino)nonanoate (R12933, EC 6.3.3.3). Catalysed by dethiobiotin synthetase: bioD.
3-Hydroxypimeloyl-CoA <=> 3-Oxopimeloyl-CoA. 3-Hydroxypimeloyl-CoA + NAD+ <=> 3-Oxopimeloyl-CoA + NADH + H+ (R05305, EC 1.1.1.35). Catalysed by 3-hydroxyacyl-CoA dehydrogenase: MUK51_20875.
3-Oxopimeloyl-CoA <=> Glutaryl-CoA. 3-Oxopimeloyl-CoA + CoA <=> Glutaryl-CoA + Acetyl-CoA (R05586, EC 2.3.1.16). Catalysed by acetyl-CoA acyltransferase: MUK51_20880.

Name of this pathway: Metabolic pathways - Sphingobacterium faecium
KEGG pathway sfae01100
